Organism: Rattus norvegicus
Category: Metabolic

Description:
A triglyceride (TG, triacylglycerol, TAG, or triacylglyceride) is an ester derived from glycerol and three fatty acids. Triglycerides are the main constituents of body fat in humans and other animals, as well as vegetable fat. They are also present in the blood to enable the bidirectional transference of adipose fat and blood glucose from the liver, and are a major component of human skin oils (Wikipedia). De novo biosynthesis of triglycerides is also known as the phosphatidic acid pathway, and it is mainly associated with the liver and adipose tissue. All membrane-localized enzymes are coloured dark green in the image. First, dihydroxyacetone phosphate (or glycerone phosphate) from glycolysis is used by the cytosolic enzyme glycerol-3-phosphate dehydrogenase [NAD(+)] to synthesize sn-glycerol 3-phosphate. Second, the mitochondrial outer membrane enzyme glycerol-3-phosphate acyltransferase esterifies an acyl-group to the sn-1 position of sn-glycerol 3-phosphate to form 1-acyl-sn-glycerol 3-phosphate (lysophosphatidic acid or LPA). The next three steps are localized to the endoplasmic reticulum membrane. The enzyme 1-acyl-sn-glycerol-3-phosphate acyltransferase converts LPA into phosphatidic acid (1,2-diacyl-sn-glycerol 3-phosphate) by esterifying an acyl-group to the sn-2 position of the glycerol backbone. Next, magnesium-dependent phosphatidate phosphatase catalyzes the conversion of phosphatidic acid into diacylglycerol. Last, the enzyme diacylglycerol O-acyltransferase synthesizes triacylglycerol from diacylglycerol and a fatty acyl-CoA.

Proteins:
Glycerol-3-phosphate dehydrogenase [NAD(+)] (Gpd1l, D3ZAP9); Glycerol-3-phosphate acyltransferase 2, mitochondrial (Gpat2, D3ZI76); 1-acylglycerol-3-phosphate O-acyltransferase 1; Lipin 2; Diacylglycerol O-acyltransferase 1 (Dgat1, Q9ERM3)

Metabolites:
Coenzyme A; DG(22:0/22:0/0:0); Dihydroxyacetone phosphate; Docosanoyl-CoA; Glycerol 3-phosphate; Hydrogen Ion; Isoheneicosanoyl-CoA; LPA(22:0/0:0); NAD; NADH; PA(22:0/22:0); Phosphate; TG(22:0/22:0/i-21:0); Water

Reactions and transport:
1. NADH + Dihydroxyacetone phosphate + Hydrogen Ion => NAD + Glycerol 3-phosphate; catalysed by Glycerol-3-phosphate dehydrogenase [NAD(+)], cytoplasmic (Gpd1l)
2. Docosanoyl-CoA + Glycerol 3-phosphate => Coenzyme A + LPA(22:0/0:0); catalysed by Glycerol-3-phosphate acyltransferase 2, mitochondrial (Gpat2)
3. Transport: LPA(22:0/0:0) [Mitochondrial Outer Membrane] => LPA(22:0/0:0) [Endoplasmic Reticulum Membrane]
4. Docosanoyl-CoA + LPA(22:0/0:0) => Coenzyme A + PA(22:0/22:0); catalysed by 1-acylglycerol-3-phosphate O-acyltransferase 1
5. PA(22:0/22:0) + Water => DG(22:0/22:0/0:0) + Phosphate; catalysed by Lipin 2
6. Isoheneicosanoyl-CoA + DG(22:0/22:0/0:0) => Coenzyme A + TG(22:0/22:0/i-21:0); catalysed by Diacylglycerol O-acyltransferase (Dgat1)

Linked pathways:
Glycolysis via Dihydroxyacetone phosphate

Pathway: De Novo Triacylglycerol Biosynthesis TG(22:0/22:0/i-21:0) (SMP0106186, PW107227)